Metabolic pathways - Bacillus anthracis Ames (part 1 of 7)
KEGG pathway ban01100
Organism: Bacillus anthracis Ames (Prokaryotes > Bacteria > Bacilli > Bacillus)
Genes are placed on KEGG's reference pathway by orthology. The organism may not use every step.
Class: Pathway map

[Fatty acid biosynthesis, elongation (module M00083, complete in this genome)]
1. Acetyl-[acyl-carrier protein] + Malonyl-[acyl-carrier protein] <=> Acetoacetyl-[acp]. Acetyl-[acyl-carrier protein] + Malonyl-[acyl-carrier protein] <=> Acetoacetyl-[acp] + CO2 + Acyl-carrier protein (R04355, EC 2.3.1.179). Catalysed by 3-oxoacyl-[acyl-carrier-protein] synthase II: fabF (BA_1185).
2. Acetoacetyl-[acp] <=> (3R)-3-Hydroxybutanoyl-[acyl-carrier protein]. (3R)-3-Hydroxybutanoyl-[acyl-carrier protein] + NADP+ <=> Acetoacetyl-[acp] + NADPH + H+ (R04533, EC 1.1.1.100). Catalysed by 3-oxoacyl-[acyl-carrier protein] reductase: BA_1847, BA_3204, BA_3385, BA_3440, BA_3610, BA_3921, fabG (BA_3989), BA_4874.
3. (3R)-3-Hydroxybutanoyl-[acyl-carrier protein] <=> But-2-enoyl-[acyl-carrier protein]. (3R)-3-Hydroxybutanoyl-[acyl-carrier protein] <=> But-2-enoyl-[acyl-carrier protein] + H2O (R04428, EC 4.2.1.59). Catalysed by 3-hydroxyacyl-[acyl-carrier-protein] dehydratase: BA_2900, fabZ (BA_5508).
4. But-2-enoyl-[acyl-carrier protein] <=> Butyryl-[acp]. Butyryl-[acp] + NAD+ <=> But-2-enoyl-[acyl-carrier protein] + NADH + H+ (R04429, EC 1.3.1.9). Catalysed by enoyl-[acyl-carrier protein] reductase I: fabI (BA_1232). Alternatively: Butyryl-[acp] + NADP+ <=> But-2-enoyl-[acyl-carrier protein] + NADPH + H+ (R04430, EC 1.3.1.10). Catalysed by enoyl-[acyl-carrier protein] reductase I: fabI.
5. Butyryl-[acp] + Malonyl-[acyl-carrier protein] <=> 3-Oxohexanoyl-[acp]. Butyryl-[acp] + Malonyl-[acyl-carrier protein] <=> 3-Oxohexanoyl-[acp] + CO2 + Acyl-carrier protein (R04952, EC 2.3.1.179). Catalysed by 3-oxoacyl-[acyl-carrier-protein] synthase II: fabF.
6. 3-Oxohexanoyl-[acp] <=> (3R)-3-Hydroxyhexanoyl-[acyl-carrier protein]. (3R)-3-Hydroxyhexanoyl-[acyl-carrier protein] + NADP+ <=> 3-Oxohexanoyl-[acp] + NADPH + H+ (R04953, EC 1.1.1.100). Catalysed by 3-oxoacyl-[acyl-carrier protein] reductase: BA_1847, BA_3204, BA_3385, BA_3440, BA_3610, BA_3921, fabG, BA_4874.
7. (3R)-3-Hydroxyhexanoyl-[acyl-carrier protein] <=> trans-Hex-2-enoyl-[acp]. (3R)-3-Hydroxyhexanoyl-[acyl-carrier protein] <=> trans-Hex-2-enoyl-[acp] + H2O (R04954, EC 4.2.1.59). Catalysed by 3-hydroxyacyl-[acyl-carrier-protein] dehydratase: BA_2900, fabZ.
8. trans-Hex-2-enoyl-[acp] <=> Hexanoyl-[acp]. Hexanoyl-[acp] + NAD+ <=> trans-Hex-2-enoyl-[acp] + NADH + H+ (R04955, EC 1.3.1.9). Catalysed by enoyl-[acyl-carrier protein] reductase I: fabI. Alternatively: Hexanoyl-[acp] + NADP+ <=> trans-Hex-2-enoyl-[acp] + NADPH + H+ (R04956, EC 1.3.1.10). Catalysed by enoyl-[acyl-carrier protein] reductase I: fabI.
9. Hexanoyl-[acp] + Malonyl-[acyl-carrier protein] <=> 3-Oxooctanoyl-[acp]. Hexanoyl-[acp] + Malonyl-[acyl-carrier protein] <=> 3-Oxooctanoyl-[acp] + CO2 + Acyl-carrier protein (R04957, EC 2.3.1.179). Catalysed by 3-oxoacyl-[acyl-carrier-protein] synthase II: fabF.
10. 3-Oxooctanoyl-[acp] <=> (3R)-3-Hydroxyoctanoyl-[acyl-carrier protein]. (3R)-3-Hydroxyoctanoyl-[acyl-carrier protein] + NADP+ <=> 3-Oxooctanoyl-[acp] + NADPH + H+ (R04536, EC 1.1.1.100). Catalysed by 3-oxoacyl-[acyl-carrier protein] reductase: BA_1847, BA_3204, BA_3385, BA_3440, BA_3610, BA_3921, fabG, BA_4874.
11. (3R)-3-Hydroxyoctanoyl-[acyl-carrier protein] <=> trans-Oct-2-enoyl-[acp]. (3R)-3-Hydroxyoctanoyl-[acyl-carrier protein] <=> trans-Oct-2-enoyl-[acp] + H2O (R04537, EC 4.2.1.59). Catalysed by 3-hydroxyacyl-[acyl-carrier-protein] dehydratase: BA_2900, fabZ.
12. trans-Oct-2-enoyl-[acp] <=> Octanoyl-[acp]. Octanoyl-[acp] + NAD+ <=> trans-Oct-2-enoyl-[acp] + NADH + H+ (R04958, EC 1.3.1.9). Catalysed by enoyl-[acyl-carrier protein] reductase I: fabI. Alternatively: Octanoyl-[acp] + NADP+ <=> trans-Oct-2-enoyl-[acp] + NADPH + H+ (R04959, EC 1.3.1.10). Catalysed by enoyl-[acyl-carrier protein] reductase I: fabI.
13. Octanoyl-[acp] + Malonyl-[acyl-carrier protein] <=> 3-Oxodecanoyl-[acp]. Octanoyl-[acp] + Malonyl-[acyl-carrier protein] <=> 3-Oxodecanoyl-[acp] + CO2 + Acyl-carrier protein (R04960, EC 2.3.1.179). Catalysed by 3-oxoacyl-[acyl-carrier-protein] synthase II: fabF.
14. 3-Oxodecanoyl-[acp] <=> (3R)-3-Hydroxydecanoyl-[acyl-carrier protein]. (3R)-3-Hydroxydecanoyl-[acyl-carrier protein] + NADP+ <=> 3-Oxodecanoyl-[acp] + NADPH (R04534, EC 1.1.1.100). Catalysed by 3-oxoacyl-[acyl-carrier protein] reductase: BA_1847, BA_3204, BA_3385, BA_3440, BA_3610, BA_3921, fabG, BA_4874.
15. (3R)-3-Hydroxydecanoyl-[acyl-carrier protein] <=> trans-Dec-2-enoyl-[acp]. (3R)-3-Hydroxydecanoyl-[acyl-carrier protein] <=> trans-Dec-2-enoyl-[acp] + H2O (R04535, EC 4.2.1.59). Catalysed by 3-hydroxyacyl-[acyl-carrier-protein] dehydratase: BA_2900, fabZ.
16. trans-Dec-2-enoyl-[acp] <=> Decanoyl-[acp]. Decanoyl-[acp] + NAD+ <=> trans-Dec-2-enoyl-[acp] + NADH + H+ (R04961, EC 1.3.1.9). Catalysed by enoyl-[acyl-carrier protein] reductase I: fabI. Alternatively: Decanoyl-[acp] + NADP+ <=> trans-Dec-2-enoyl-[acp] + NADPH + H+ (R04962, EC 1.3.1.10). Catalysed by enoyl-[acyl-carrier protein] reductase I: fabI.
17. Decanoyl-[acp] + Malonyl-[acyl-carrier protein] <=> 3-Oxododecanoyl-[acp]. Decanoyl-[acp] + Malonyl-[acyl-carrier protein] <=> 3-Oxododecanoyl-[acp] + CO2 + Acyl-carrier protein (R04963, EC 2.3.1.179). Catalysed by 3-oxoacyl-[acyl-carrier-protein] synthase II: fabF.
18. 3-Oxododecanoyl-[acp] <=> (3R)-3-Hydroxydodecanoyl-[acyl-carrier protein]. (3R)-3-Hydroxydodecanoyl-[acyl-carrier protein] + NADP+ <=> 3-Oxododecanoyl-[acp] + NADPH + H+ (R04964, EC 1.1.1.100). Catalysed by 3-oxoacyl-[acyl-carrier protein] reductase: BA_1847, BA_3204, BA_3385, BA_3440, BA_3610, BA_3921, fabG, BA_4874.
19. (3R)-3-Hydroxydodecanoyl-[acyl-carrier protein] <=> trans-Dodec-2-enoyl-[acp]. (3R)-3-Hydroxydodecanoyl-[acyl-carrier protein] <=> trans-Dodec-2-enoyl-[acp] + H2O (R04965, EC 4.2.1.59). Catalysed by 3-hydroxyacyl-[acyl-carrier-protein] dehydratase: BA_2900, fabZ.
20. trans-Dodec-2-enoyl-[acp] <=> Dodecanoyl-[acyl-carrier protein]. Dodecanoyl-[acyl-carrier protein] + NAD+ <=> trans-Dodec-2-enoyl-[acp] + NADH + H+ (R04724, EC 1.3.1.9). Catalysed by enoyl-[acyl-carrier protein] reductase I: fabI. Alternatively: Dodecanoyl-[acyl-carrier protein] + NADP+ <=> trans-Dodec-2-enoyl-[acp] + NADPH + H+ (R04725, EC 1.3.1.10). Catalysed by enoyl-[acyl-carrier protein] reductase I: fabI.
21. Dodecanoyl-[acyl-carrier protein] + Malonyl-[acyl-carrier protein] <=> 3-Oxotetradecanoyl-[acp]. Dodecanoyl-[acyl-carrier protein] + Malonyl-[acyl-carrier protein] <=> 3-Oxotetradecanoyl-[acp] + CO2 + Acyl-carrier protein (R04726, EC 2.3.1.179). Catalysed by 3-oxoacyl-[acyl-carrier-protein] synthase II: fabF.
22. 3-Oxotetradecanoyl-[acp] <=> (3R)-3-Hydroxytetradecanoyl-[acyl-carrier protein]. (3R)-3-Hydroxytetradecanoyl-[acyl-carrier protein] + NADP+ <=> 3-Oxotetradecanoyl-[acp] + NADPH + H+ (R04566, EC 1.1.1.100). Catalysed by 3-oxoacyl-[acyl-carrier protein] reductase: BA_1847, BA_3204, BA_3385, BA_3440, BA_3610, BA_3921, fabG, BA_4874.
23. (3R)-3-Hydroxytetradecanoyl-[acyl-carrier protein] <=> trans-Tetradec-2-enoyl-[acp]. (3R)-3-Hydroxytetradecanoyl-[acyl-carrier protein] <=> trans-Tetradec-2-enoyl-[acp] + H2O (R04568, EC 4.2.1.59). Catalysed by 3-hydroxyacyl-[acyl-carrier-protein] dehydratase: BA_2900, fabZ.
24. trans-Tetradec-2-enoyl-[acp] <=> Tetradecanoyl-[acp]. Tetradecanoyl-[acp] + NAD+ <=> trans-Tetradec-2-enoyl-[acp] + NADH + H+ (R04966, EC 1.3.1.9). Catalysed by enoyl-[acyl-carrier protein] reductase I: fabI. Alternatively: Tetradecanoyl-[acp] + NADP+ <=> trans-Tetradec-2-enoyl-[acp] + NADPH + H+ (R04967, EC 1.3.1.10). Catalysed by enoyl-[acyl-carrier protein] reductase I: fabI.
25. Tetradecanoyl-[acp] + Malonyl-[acyl-carrier protein] <=> 3-Oxohexadecanoyl-[acp]. Tetradecanoyl-[acp] + Malonyl-[acyl-carrier protein] <=> 3-Oxohexadecanoyl-[acp] + CO2 + Acyl-carrier protein (R04968, EC 2.3.1.179). Catalysed by 3-oxoacyl-[acyl-carrier-protein] synthase II: fabF.
26. 3-Oxohexadecanoyl-[acp] <=> (3R)-3-Hydroxypalmitoyl-[acyl-carrier protein]. (3R)-3-Hydroxypalmitoyl-[acyl-carrier protein] + NADP+ <=> 3-Oxohexadecanoyl-[acp] + NADPH + H+ (R04543, EC 1.1.1.100). Catalysed by 3-oxoacyl-[acyl-carrier protein] reductase: BA_1847, BA_3204, BA_3385, BA_3440, BA_3610, BA_3921, fabG, BA_4874.
27. (3R)-3-Hydroxypalmitoyl-[acyl-carrier protein] <=> trans-Hexadec-2-enoyl-[acp]. (3R)-3-Hydroxypalmitoyl-[acyl-carrier protein] <=> trans-Hexadec-2-enoyl-[acp] + H2O (R04544, EC 4.2.1.59). Catalysed by 3-hydroxyacyl-[acyl-carrier-protein] dehydratase: BA_2900, fabZ.
28. trans-Hexadec-2-enoyl-[acp] <=> Hexadecanoyl-[acp]. Hexadecanoyl-[acp] + NAD+ <=> trans-Hexadec-2-enoyl-[acp] + NADH + H+ (R04969, EC 1.3.1.9). Catalysed by enoyl-[acyl-carrier protein] reductase I: fabI. Alternatively: Hexadecanoyl-[acp] + NADP+ <=> trans-Hexadec-2-enoyl-[acp] + NADPH + H+ (R04970, EC 1.3.1.10). Catalysed by enoyl-[acyl-carrier protein] reductase I: fabI.

[Citrate cycle (TCA cycle, Krebs cycle) (module M00009, complete in this genome)]
1. Acetyl-CoA + Oxaloacetate <=> Citrate. Citrate + CoA <=> Acetyl-CoA + H2O + Oxaloacetate (R00351, EC 2.3.3.1, 2.3.3.5). Catalysed by citrate synthase: mmgD (BA_2348); 2-methylcitrate synthase: citZ (BA_4839).
2. Citrate <=> Isocitrate. Citrate <=> cis-Aconitate + H2O (R01325, EC 4.2.1.3). Catalysed by aconitate hydratase A / 2-methylisocitrate dehydratase: acnA (BA_3677). Then: Isocitrate <=> cis-Aconitate + H2O (R01900, EC 4.2.1.3). Catalysed by aconitate hydratase A / 2-methylisocitrate dehydratase: acnA. Alternatively: Citrate <=> Isocitrate (R01324, EC 4.2.1.3). Catalysed by aconitate hydratase A / 2-methylisocitrate dehydratase: acnA.
3. Isocitrate <=> 2-Oxoglutarate. Isocitrate + NADP+ <=> Oxalosuccinate + NADPH + H+ (R01899, EC 1.1.1.42). Catalysed by isocitrate dehydrogenase: icd (BA_4838). Then: Oxalosuccinate <=> 2-Oxoglutarate + CO2 (R00268, EC 1.1.1.42). Catalysed by isocitrate dehydrogenase: icd. Alternatively: Isocitrate + NADP+ <=> 2-Oxoglutarate + CO2 + NADPH + H+ (R00267, EC 1.1.1.42). Catalysed by isocitrate dehydrogenase: icd.
4. 2-Oxoglutarate + Enzyme N6-(lipoyl)lysine => [Dihydrolipoyllysine-residue succinyltransferase] S-succinyldihydrolipoyllysine. 2-Oxoglutarate + Thiamin diphosphate <=> 3-Carboxy-1-hydroxypropyl-ThPP + CO2 (R00621, EC 1.2.4.2). Catalysed by 2-oxoglutarate dehydrogenase E1 component: odhA (BA_1270). Then: 3-Carboxy-1-hydroxypropyl-ThPP + Enzyme N6-(lipoyl)lysine <=> [Dihydrolipoyllysine-residue succinyltransferase] S-succinyldihydrolipoyllysine + Thiamin diphosphate (R03316, EC 1.2.4.2). Catalysed by 2-oxoglutarate dehydrogenase E1 component: odhA. Alternatively: 2-Oxoglutarate + Enzyme N6-(lipoyl)lysine <=> [Dihydrolipoyllysine-residue succinyltransferase] S-succinyldihydrolipoyllysine + CO2 (R01700, EC 1.2.4.2). Catalysed by 2-oxoglutarate dehydrogenase E1 component: odhA.
5. [Dihydrolipoyllysine-residue succinyltransferase] S-succinyldihydrolipoyllysine => Succinyl-CoA + Enzyme N6-(dihydrolipoyl)lysine. Succinyl-CoA + Enzyme N6-(dihydrolipoyl)lysine <=> CoA + [Dihydrolipoyllysine-residue succinyltransferase] S-succinyldihydrolipoyllysine (R02570, EC 2.3.1.61). Catalysed by 2-oxoglutarate dehydrogenase E2 component (dihydrolipoamide succinyltransferase): odhB (BA_1269).
6. Enzyme N6-(dihydrolipoyl)lysine <=> Enzyme N6-(lipoyl)lysine. Enzyme N6-(dihydrolipoyl)lysine + NAD+ <=> Enzyme N6-(lipoyl)lysine + NADH + H+ (R07618, EC 1.8.1.4). Catalysed by dihydrolipoyl dehydrogenase: acoL (BA_2773), pdhD (BA_4181), bfmbC (BA_4385).
* Alternative to steps 4-5: 2-Oxoglutarate <=> Succinyl-CoA. 2 Reduced ferredoxin + Succinyl-CoA + CO2 + 2 H+ <=> 2 Oxidized ferredoxin + 2-Oxoglutarate + CoA (R01197, EC 1.2.7.11, 1.2.7.3). Catalysed by 2-oxoglutarate/2-oxoacid ferredoxin oxidoreductase subunit alpha: BA_3910; 2-oxoglutarate/2-oxoacid ferredoxin oxidoreductase subunit beta: BA_3909.
7. Succinyl-CoA <=> Succinate. ATP + Succinate + CoA <=> ADP + Orthophosphate + Succinyl-CoA (R00405, EC 6.2.1.5). Catalysed by succinyl-CoA synthetase alpha subunit: sucD (BA_3973); succinyl-CoA synthetase beta subunit: sucC (BA_3974). Alternatively: Succinyl-CoA + Acetate <=> Acetyl-CoA + Succinate (R10343, EC 2.8.3.18). Catalysed by succinyl-CoA:acetate CoA-transferase: BA_1862.
8. Succinate <=> Fumarate. Quinone + Succinate <=> Hydroquinone + Fumarate (R02164, EC 1.3.5.1). Catalysed by succinate dehydrogenase flavoprotein subunit: sdhA (BA_4754); succinate dehydrogenase iron-sulfur subunit: sdhB (BA_4753); succinate dehydrogenase cytochrome b subunit: sdhC (BA_4755).
9. Fumarate <=> (S)-Malate. (S)-Malate <=> Fumarate + H2O (R01082, EC 4.2.1.2). Catalysed by fumarate hydratase, class I: fumA (BA_0423); fumarate hydratase, class II: fumC (BA_1767).
10. (S)-Malate <=> Oxaloacetate. (S)-Malate + NAD+ <=> Oxaloacetate + NADH + H+ (R00342, EC 1.1.1.37). Catalysed by malate dehydrogenase: mdh (BA_4837). Alternatively: (S)-Malate + Quinone <=> Oxaloacetate + Hydroquinone (R00361, EC 1.1.5.4). Catalysed by malate dehydrogenase (quinone): mqo (BA_2974).

[Tetrahydrofolate biosynthesis, GTP => THF (module M00126, complete in this genome)]
1. GTP <=> Formamidopyrimidine nucleoside triphosphate. GTP + H2O <=> Formamidopyrimidine nucleoside triphosphate (R00428, EC 3.5.4.16). Catalysed by GTP cyclohydrolase IA: folE (BA_1532).
2. Formamidopyrimidine nucleoside triphosphate <=> 2,5-Diaminopyrimidine nucleoside triphosphate. Formamidopyrimidine nucleoside triphosphate + H2O <=> 2,5-Diaminopyrimidine nucleoside triphosphate + Formate (R05046, EC 3.5.4.16). Catalysed by GTP cyclohydrolase IA: folE.
3. 2,5-Diaminopyrimidine nucleoside triphosphate <=> 2,5-Diamino-6-(5'-triphosphoryl-3',4'-trihydroxy-2'-oxopentyl)-amino-4-oxopyrimidine (R05048, EC 3.5.4.16). Catalysed by GTP cyclohydrolase IA: folE.
4. 2,5-Diamino-6-(5'-triphosphoryl-3',4'-trihydroxy-2'-oxopentyl)-amino-4-oxopyrimidine <=> 7,8-Dihydroneopterin 3'-triphosphate. 7,8-Dihydroneopterin 3'-triphosphate + H2O <=> 2,5-Diamino-6-(5'-triphosphoryl-3',4'-trihydroxy-2'-oxopentyl)-amino-4-oxopyrimidine (R04639, EC 3.5.4.16). Catalysed by GTP cyclohydrolase IA: folE.
5. 7,8-Dihydroneopterin 3'-triphosphate <=> Dihydroneopterin phosphate. 7,8-Dihydroneopterin 3'-triphosphate + H2O <=> Dihydroneopterin phosphate + Diphosphate (R04638, EC 3.6.1.67). Catalysed by dihydroneopterin triphosphate diphosphatase: BA_2713.
6. Dihydroneopterin phosphate <=> 7,8-Dihydroneopterin. Reaction R04621. No gene is listed for this step.
* Alternative to steps 5-6: 7,8-Dihydroneopterin 3'-triphosphate <=> 7,8-Dihydroneopterin. 7,8-Dihydroneopterin 3'-triphosphate + 3 H2O <=> 7,8-Dihydroneopterin + 3 Orthophosphate (R04620, EC 3.1.3.1). Catalysed by alkaline phosphatase: BA_3001, BA_4574.
7. 7,8-Dihydroneopterin <=> 6-(Hydroxymethyl)-7,8-dihydropterin. 7,8-Dihydroneopterin <=> Glycolaldehyde + 6-(Hydroxymethyl)-7,8-dihydropterin (R03504, EC 4.1.2.25). Catalysed by 7,8-dihydroneopterin aldolase/epimerase/oxygenase: folB (BA_0072).
8. 6-(Hydroxymethyl)-7,8-dihydropterin <=> 6-Hydroxymethyl-7,8-dihydropterin diphosphate. ATP + 6-(Hydroxymethyl)-7,8-dihydropterin <=> AMP + 6-Hydroxymethyl-7,8-dihydropterin diphosphate (R03503, EC 2.7.6.3). Catalysed by 2-amino-4-hydroxy-6-hydroxymethyldihydropteridine diphosphokinase: folK (BA_0073).
9. From the product of step 7: 6-(Hydroxymethyl)-7,8-dihydropterin <=> Dihydropteroate. 6-(Hydroxymethyl)-7,8-dihydropterin + 4-Aminobenzoate <=> Dihydropteroate + H2O (R03066, EC 2.5.1.15). Catalysed by dihydropteroate synthase: folP (BA_0071).
10. From the product of step 8: 6-Hydroxymethyl-7,8-dihydropterin diphosphate <=> Dihydropteroate. 6-Hydroxymethyl-7,8-dihydropterin diphosphate + 4-Aminobenzoate <=> Diphosphate + Dihydropteroate (R03067, EC 2.5.1.15). Catalysed by dihydropteroate synthase: folP.
11. Dihydropteroate <=> Dihydrofolate. ATP + Dihydropteroate + L-Glutamate <=> ADP + Orthophosphate + Dihydrofolate (R02237, EC 6.3.2.12, 6.3.2.17). Catalysed by dihydrofolate synthase / folylpolyglutamate synthase: folC (BA_4689).
12. Dihydrofolate <=> Tetrahydrofolate. Tetrahydrofolate + NAD+ <=> Dihydrofolate + NADH + H+ (R00936, EC 1.5.1.3). Catalysed by dihydrofolate reductase: dfrA (BA_2237). Alternatively: Tetrahydrofolate + NADP+ <=> Dihydrofolate + NADPH + H+ (R00939, EC 1.5.1.3). Catalysed by dihydrofolate reductase: dfrA.

[Pentose phosphate pathway (Pentose phosphate cycle) (module M00004, complete in this genome)]
1. beta-D-Glucose 6-phosphate <=> D-Glucono-1,5-lactone 6-phosphate. beta-D-Glucose 6-phosphate + NADP+ <=> D-Glucono-1,5-lactone 6-phosphate + NADPH + H+ (R02736, EC 1.1.1.363, 1.1.1.49). Catalysed by glucose-6-phosphate 1-dehydrogenase: zwf (BA_3433). Alternatively: beta-D-Glucose 6-phosphate + NAD+ <=> D-Glucono-1,5-lactone 6-phosphate + NADH + H+ (R10907, EC 1.1.1.363). Catalysed by glucose-6-phosphate 1-dehydrogenase: zwf.
2. D-Glucono-1,5-lactone 6-phosphate <=> 6-Phospho-D-gluconate. D-Glucono-1,5-lactone 6-phosphate + H2O <=> 6-Phospho-D-gluconate (R02035, EC 3.1.1.31). Catalysed by 6-phosphogluconolactonase: BA_3427.
3. 6-Phospho-D-gluconate <=> D-Ribulose 5-phosphate. 6-Phospho-D-gluconate + NADP+ <=> D-Ribulose 5-phosphate + CO2 + NADPH + H+ (R01528, EC 1.1.1.44). Catalysed by 6-phosphogluconate dehydrogenase: yqjI (BA_0164), gnd (BA_3431). Alternatively: 6-Phospho-D-gluconate + NAD+ <=> D-Ribulose 5-phosphate + CO2 + NADH + H+ (R10221, EC 1.1.1.343). Catalysed by 6-phosphogluconate dehydrogenase: yqjI, gnd.
4. D-Ribulose 5-phosphate <=> D-Xylulose 5-phosphate (R01529, EC 5.1.3.1). Catalysed by ribulose-phosphate 3-epimerase: rpe (BA_3998).
5. From the product of step 3: D-Ribulose 5-phosphate <=> D-Ribose 5-phosphate. D-Ribose 5-phosphate <=> D-Ribulose 5-phosphate (R01056, EC 5.3.1.6). Catalysed by ribose 5-phosphate isomerase A: rpiA (BA_2791); ribose 5-phosphate isomerase B: BA_5560.
6. D-Ribose 5-phosphate + D-Xylulose 5-phosphate <=> Sedoheptulose 7-phosphate + D-Glyceraldehyde 3-phosphate. Sedoheptulose 7-phosphate + D-Glyceraldehyde 3-phosphate <=> D-Ribose 5-phosphate + D-Xylulose 5-phosphate (R01641, EC 2.2.1.1). Catalysed by transketolase: tkt1 (BA_3432), tkt2 (BA_3744).
7. Sedoheptulose 7-phosphate + D-Glyceraldehyde 3-phosphate <=> D-Erythrose 4-phosphate + D-Fructose 6-phosphate (R08575, EC 2.2.1.2). Catalysed by transaldolase: BA_0670, BA_3430.
8. D-Erythrose 4-phosphate + D-Xylulose 5-phosphate <=> D-Fructose 6-phosphate + D-Glyceraldehyde 3-phosphate. D-Fructose 6-phosphate + D-Glyceraldehyde 3-phosphate <=> D-Erythrose 4-phosphate + D-Xylulose 5-phosphate (R01067, EC 2.2.1.1). Catalysed by transketolase: tkt1, tkt2.
9. D-Fructose 6-phosphate <=> alpha-D-Glucose 6-phosphate. alpha-D-Glucose 6-phosphate <=> D-Fructose 6-phosphate (R13199, EC 5.3.1.9). Catalysed by glucose-6-phosphate isomerase: pgi (BA_5130).
10. alpha-D-Glucose 6-phosphate <=> beta-D-Glucose 6-phosphate (R02739, EC 5.3.1.9). Catalysed by glucose-6-phosphate isomerase: pgi.

[Valine/isoleucine biosynthesis, pyruvate => valine / 2-oxobutanoate => isoleucine (module M00019, complete in this genome)]
1. Pyruvate <=> (S)-2-Acetolactate. (S)-2-Acetolactate + CO2 <=> 2 Pyruvate (R00226, EC 2.2.1.6). Catalysed by acetolactate synthase I/II/III large subunit: alsS (BA_0866), ilvB (BA_1417), ilvB2 (BA_1850); acetolactate synthase I/III small subunit: ilvN (BA_1418).
2. (S)-2-Acetolactate <=> 3-Hydroxy-3-methyl-2-oxobutanoic acid (R05071, EC 1.1.1.86). Catalysed by ketol-acid reductoisomerase: ilvC1 (BA_1419), ilvC2 (BA_1852).
3. 3-Hydroxy-3-methyl-2-oxobutanoic acid => (R)-2,3-Dihydroxy-3-methylbutanoate. (R)-2,3-Dihydroxy-3-methylbutanoate + NADP+ <=> 3-Hydroxy-3-methyl-2-oxobutanoic acid + NADPH + H+ (R04440, EC 1.1.1.86). Catalysed by ketol-acid reductoisomerase: ilvC1, ilvC2.
* Alternative to steps 2-3: (S)-2-Acetolactate => (R)-2,3-Dihydroxy-3-methylbutanoate. (R)-2,3-Dihydroxy-3-methylbutanoate + NADP+ <=> (S)-2-Acetolactate + NADPH + H+ (R04439, EC 1.1.1.86). Catalysed by ketol-acid reductoisomerase: ilvC1, ilvC2.
4. (R)-2,3-Dihydroxy-3-methylbutanoate <=> 3-Methyl-2-oxobutanoic acid. (R)-2,3-Dihydroxy-3-methylbutanoate <=> 3-Methyl-2-oxobutanoic acid + H2O (R04441, EC 4.2.1.9). Catalysed by dihydroxy-acid dehydratase: ilvD (BA_1853).
5. 3-Methyl-2-oxobutanoic acid <=> L-Valine. L-Valine + 2-Oxoglutarate <=> 3-Methyl-2-oxobutanoic acid + L-Glutamate (R01214, EC 2.6.1.42). Catalysed by branched-chain amino acid aminotransferase: ilvE1 (BA_1416), ilvE2 (BA_1849).
6. New starting compound: 2-Oxobutanoate <=> (S)-2-Aceto-2-hydroxybutanoate. Pyruvate + 2-Oxobutanoate <=> (S)-2-Aceto-2-hydroxybutanoate + CO2 (R08648, EC 2.2.1.6). Catalysed by acetolactate synthase I/II/III large subunit: alsS, ilvB, ilvB2; acetolactate synthase I/III small subunit: ilvN.
7. (S)-2-Aceto-2-hydroxybutanoate <=> (R)-3-Hydroxy-3-methyl-2-oxopentanoate (R05069, EC 1.1.1.86). Catalysed by ketol-acid reductoisomerase: ilvC1, ilvC2.
8. (R)-3-Hydroxy-3-methyl-2-oxopentanoate => (R)-2,3-Dihydroxy-3-methylpentanoate. (R)-2,3-Dihydroxy-3-methylpentanoate + NADP+ <=> (R)-3-Hydroxy-3-methyl-2-oxopentanoate + NADPH + H+ (R05068, EC 1.1.1.86). Catalysed by ketol-acid reductoisomerase: ilvC1, ilvC2.
9. (R)-2,3-Dihydroxy-3-methylpentanoate <=> (S)-3-Methyl-2-oxopentanoic acid. (R)-2,3-Dihydroxy-3-methylpentanoate <=> (S)-3-Methyl-2-oxopentanoic acid + H2O (R05070, EC 4.2.1.9). Catalysed by dihydroxy-acid dehydratase: ilvD.
10. (S)-3-Methyl-2-oxopentanoic acid <=> L-Isoleucine. L-Isoleucine + 2-Oxoglutarate <=> (S)-3-Methyl-2-oxopentanoic acid + L-Glutamate (R02199, EC 2.6.1.42). Catalysed by branched-chain amino acid aminotransferase: ilvE1, ilvE2.

[De novo purine biosynthesis, PRPP + glutamine => IMP (module M00048, complete in this genome)]
1. 5-Phospho-alpha-D-ribose 1-diphosphate + L-Glutamine <=> 5-Phosphoribosylamine. 5-Phosphoribosylamine + Diphosphate + L-Glutamate <=> L-Glutamine + 5-Phospho-alpha-D-ribose 1-diphosphate + H2O (R01072, EC 2.4.2.14). Catalysed by amidophosphoribosyltransferase: purF (BA_0295).
2. 5-Phosphoribosylamine <=> 5'-Phosphoribosylglycinamide. ATP + 5-Phosphoribosylamine + Glycine <=> ADP + Orthophosphate + 5'-Phosphoribosylglycinamide (R04144, EC 6.3.4.13). Catalysed by phosphoribosylamine---glycine ligase: purD (BA_0299).
3. 5'-Phosphoribosylglycinamide <=> 5'-Phosphoribosyl-N-formylglycinamide. 10-Formyltetrahydrofolate + 5'-Phosphoribosylglycinamide <=> Tetrahydrofolate + 5'-Phosphoribosyl-N-formylglycinamide (R04325, EC 2.1.2.2). Catalysed by phosphoribosylglycinamide formyltransferase 1: purN (BA_0297).
4. 5'-Phosphoribosyl-N-formylglycinamide <=> 2-(Formamido)-N1-(5'-phosphoribosyl)acetamidine. ATP + 5'-Phosphoribosyl-N-formylglycinamide + L-Glutamine + H2O <=> ADP + Orthophosphate + 2-(Formamido)-N1-(5'-phosphoribosyl)acetamidine + L-Glutamate (R04463, EC 6.3.5.3). Catalysed by phosphoribosylformylglycinamidine synthase subunit PurS: purS (BA_0292); phosphoribosylformylglycinamidine synthase subunit PurQ / glutaminase: purQ (BA_0293); phosphoribosylformylglycinamidine synthase subunit PurL: purL (BA_0294).
5. 2-(Formamido)-N1-(5'-phosphoribosyl)acetamidine <=> Aminoimidazole ribotide. ATP + 2-(Formamido)-N1-(5'-phosphoribosyl)acetamidine <=> ADP + Orthophosphate + Aminoimidazole ribotide (R04208, EC 6.3.3.1). Catalysed by phosphoribosylformylglycinamidine cyclo-ligase: purM (BA_0296).
6. Aminoimidazole ribotide <=> 5-Carboxyamino-1-(5-phospho-D-ribosyl)imidazole. ATP + Aminoimidazole ribotide + HCO3- <=> ADP + Orthophosphate + 5-Carboxyamino-1-(5-phospho-D-ribosyl)imidazole (R07404, EC 6.3.4.18). Catalysed by 5-(carboxyamino)imidazole ribonucleotide synthase: purK (BA_0289).
7. 5-Carboxyamino-1-(5-phospho-D-ribosyl)imidazole <=> 1-(5-Phospho-D-ribosyl)-5-amino-4-imidazolecarboxylate (R07405, EC 5.4.99.18). Catalysed by 5-(carboxyamino)imidazole ribonucleotide mutase: purE (BA_0288).
8. 1-(5-Phospho-D-ribosyl)-5-amino-4-imidazolecarboxylate <=> 1-(5'-Phosphoribosyl)-5-amino-4-(N-succinocarboxamide)-imidazole. ATP + 1-(5-Phospho-D-ribosyl)-5-amino-4-imidazolecarboxylate + L-Aspartate <=> ADP + Orthophosphate + 1-(5'-Phosphoribosyl)-5-amino-4-(N-succinocarboxamide)-imidazole (R04591, EC 6.3.2.6). Catalysed by phosphoribosylaminoimidazole-succinocarboxamide synthase: purC (BA_0291).
9. 1-(5'-Phosphoribosyl)-5-amino-4-(N-succinocarboxamide)-imidazole <=> 1-(5'-Phosphoribosyl)-5-amino-4-imidazolecarboxamide. 1-(5'-Phosphoribosyl)-5-amino-4-(N-succinocarboxamide)-imidazole <=> Fumarate + 1-(5'-Phosphoribosyl)-5-amino-4-imidazolecarboxamide (R04559, EC 4.3.2.2). Catalysed by adenylosuccinate lyase: purB (BA_0290).
10. 1-(5'-Phosphoribosyl)-5-amino-4-imidazolecarboxamide <=> 1-(5'-Phosphoribosyl)-5-formamido-4-imidazolecarboxamide. 10-Formyltetrahydrofolate + 1-(5'-Phosphoribosyl)-5-amino-4-imidazolecarboxamide <=> Tetrahydrofolate + 1-(5'-Phosphoribosyl)-5-formamido-4-imidazolecarboxamide (R04560, EC 2.1.2.3). Catalysed by phosphoribosylaminoimidazolecarboxamide formyltransferase / IMP cyclohydrolase: purH (BA_0298).
11. 1-(5'-Phosphoribosyl)-5-formamido-4-imidazolecarboxamide <=> IMP. IMP + H2O <=> 1-(5'-Phosphoribosyl)-5-formamido-4-imidazolecarboxamide (R01127, EC 3.5.4.10). Catalysed by phosphoribosylaminoimidazolecarboxamide formyltransferase / IMP cyclohydrolase: purH.

[Methionine salvage pathway (module M00034, complete in this genome)]
1. L-Methionine <=> S-Adenosyl-L-methionine. Orthophosphate + Diphosphate + S-Adenosyl-L-methionine <=> ATP + L-Methionine + H2O (R00177, EC 2.5.1.6). Catalysed by S-adenosylmethionine synthetase: metK (BA_5017).
2. S-Adenosyl-L-methionine <=> S-Adenosylmethioninamine. S-Adenosyl-L-methionine + H+ <=> S-Adenosylmethioninamine + CO2 (R00178, EC 4.1.1.50). Catalysed by S-adenosylmethionine decarboxylase: speD1 (BA_4825), speD2 (BA_5446).
3. S-Adenosylmethioninamine <=> 5'-Methylthioadenosine. S-Adenosylmethioninamine + Putrescine <=> 5'-Methylthioadenosine + Spermidine (R01920, EC 2.5.1.16). Catalysed by spermidine synthase: BA_5445, speE (BA_5619).
4. 5'-Methylthioadenosine <=> 5-Methylthio-D-ribose. 5'-Methylthioadenosine + H2O <=> Adenine + 5-Methylthio-D-ribose (R01401, EC 3.2.2.9). Catalysed by adenosylhomocysteine nucleosidase: BA_2564, BA_2866, BA_4602.
5. 5-Methylthio-D-ribose <=> S-Methyl-5-thio-D-ribose 1-phosphate. ATP + 5-Methylthio-D-ribose <=> ADP + S-Methyl-5-thio-D-ribose 1-phosphate (R04143, EC 2.7.1.100). Catalysed by 5-methylthioribose kinase: BA_0346, BA_4252.
* Alternative to steps 4-5: 5'-Methylthioadenosine <=> S-Methyl-5-thio-D-ribose 1-phosphate. 5'-Methylthioadenosine + Orthophosphate <=> Adenine + S-Methyl-5-thio-D-ribose 1-phosphate (R01402, EC 2.4.2.28). Catalysed by purine-nucleoside/S-methyl-5'-thioadenosine phosphorylase / adenosine deaminase: BA_4040.
6. S-Methyl-5-thio-D-ribose 1-phosphate <=> S-Methyl-5-thio-D-ribulose 1-phosphate (R04420, EC 5.3.1.23). Catalysed by methylthioribose-1-phosphate isomerase: mtnA (BA_0347), mtnA (BA_4251).
7. S-Methyl-5-thio-D-ribulose 1-phosphate <=> 2,3-Diketo-5-methylthiopentyl-1-phosphate. S-Methyl-5-thio-D-ribulose 1-phosphate <=> 2,3-Diketo-5-methylthiopentyl-1-phosphate + H2O (R07392, EC 4.2.1.109). Catalysed by methylthioribulose-1-phosphate dehydratase: BA_4257.
8. 2,3-Diketo-5-methylthiopentyl-1-phosphate <=> 2-Hydroxy-3-keto-5-methylthiopentenyl-1-phosphate (R07393, EC 5.3.2.5). Catalysed by 2,3-diketo-5-methylthiopentyl-1-phosphate enolase: mtnW (BA_4255).
9. 2-Hydroxy-3-keto-5-methylthiopentenyl-1-phosphate <=> 1,2-Dihydroxy-5-(methylthio)pent-1-en-3-one. 2-Hydroxy-3-keto-5-methylthiopentenyl-1-phosphate + H2O <=> 1,2-Dihydroxy-5-(methylthio)pent-1-en-3-one + Orthophosphate (R07394, EC 3.1.3.87). Catalysed by 2-hydroxy-3-keto-5-methylthiopentenyl-1-phosphate phosphatase: mtnX (BA_4256).
10. 1,2-Dihydroxy-5-(methylthio)pent-1-en-3-one <=> 4-Methylthio-2-oxobutanoic acid. 1,2-Dihydroxy-5-(methylthio)pent-1-en-3-one + Oxygen <=> 4-Methylthio-2-oxobutanoic acid + Formate (R07364, EC 1.13.11.54). Catalysed by 1,2-dihydroxy-3-keto-5-methylthiopentene dioxygenase: BA_4258.
11. 4-Methylthio-2-oxobutanoic acid => L-Methionine. L-Glutamine + 4-Methylthio-2-oxobutanoic acid <=> 2-Oxoglutaramate + L-Methionine (R12507, EC 2.6.1.117). Catalysed by L-glutamine---4-(methylsulfanyl)-2-oxobutanoate aminotransferase: BA_4254.

[Glycolysis (Embden-Meyerhof pathway), glucose => pyruvate (module M00001, complete in this genome)]
1. alpha-D-Glucose <=> alpha-D-Glucose 6-phosphate. ATP + alpha-D-Glucose <=> ADP + alpha-D-Glucose 6-phosphate (R01786, EC 2.7.1.2). Catalysed by glucokinase: glcK (BA_4487).
2. alpha-D-Glucose 6-phosphate <=> D-Fructose 6-phosphate. Reaction R13199 (pgi), as in step 9 of module M00004.
3. D-Fructose 6-phosphate <=> D-Fructose 1,6-bisphosphate. ATP + D-Fructose 6-phosphate <=> ADP + D-Fructose 1,6-bisphosphate (R00756, EC 2.7.1.11). Catalysed by 6-phosphofructokinase 1: pfkA (BA_4844).
4. D-Fructose 1,6-bisphosphate <=> Glycerone phosphate + D-Glyceraldehyde 3-phosphate (R01068, EC 4.1.2.13). Catalysed by fructose-bisphosphate aldolase, class II: fba1 (BA_2516), fba2 (BA_5580).
5. Glycerone phosphate <=> D-Glyceraldehyde 3-phosphate. D-Glyceraldehyde 3-phosphate <=> Glycerone phosphate (R01015, EC 5.3.1.1). Catalysed by triosephosphate isomerase (TIM): tpi (BA_5366).
6. D-Glyceraldehyde 3-phosphate <=> 3-Phospho-D-glyceroyl phosphate. D-Glyceraldehyde 3-phosphate + Orthophosphate + NAD+ <=> 3-Phospho-D-glyceroyl phosphate + NADH + H+ (R01061, EC 1.2.1.12, 1.2.1.59). Catalysed by glyceraldehyde 3-phosphate dehydrogenase (phosphorylating): gap2 (BA_5369); glyceraldehyde-3-phosphate dehydrogenase (NAD(P)+) (phosphorylating): gap1 (BA_4827). Alternatively: D-Glyceraldehyde 3-phosphate + Orthophosphate + NADP+ <=> 3-Phospho-D-glyceroyl phosphate + NADPH + H+ (R01063, EC 1.2.1.59). Catalysed by glyceraldehyde-3-phosphate dehydrogenase (NAD(P)+) (phosphorylating): gap1.
7. 3-Phospho-D-glyceroyl phosphate <=> 3-Phospho-D-glycerate. ATP + 3-Phospho-D-glycerate <=> ADP + 3-Phospho-D-glyceroyl phosphate (R01512, EC 2.7.2.3). Catalysed by phosphoglycerate kinase: pgk (BA_5367).
8. 3-Phospho-D-glycerate <=> 2-Phospho-D-glycerate. 2-Phospho-D-glycerate <=> 3-Phospho-D-glycerate (R01518, EC 5.4.2.11, 5.4.2.12). Catalysed by 2,3-bisphosphoglycerate-dependent phosphoglycerate mutase: BA_1745, BA_2076, gpm (BA_2488), BA_3876, BA_5203; 2,3-bisphosphoglycerate-independent phosphoglycerate mutase: gpmI (BA_5365).
9. 2-Phospho-D-glycerate <=> Phosphoenolpyruvate. 2-Phospho-D-glycerate <=> Phosphoenolpyruvate + H2O (R00658, EC 4.2.1.11). Catalysed by enolase 1/2/3: eno (BA_5364).
10. Phosphoenolpyruvate <=> Pyruvate. ATP + Pyruvate <=> ADP + Phosphoenolpyruvate (R00200, EC 2.7.1.40). Catalysed by pyruvate kinase: pykA1 (BA_3382), pyk (BA_4843).

[Histidine biosynthesis, PRPP => histidine (module M00026, complete in this genome)]
1. 5-Phospho-alpha-D-ribose 1-diphosphate <=> 1-(5-Phospho-D-ribosyl)-ATP. 1-(5-Phospho-D-ribosyl)-ATP + Diphosphate <=> ATP + 5-Phospho-alpha-D-ribose 1-diphosphate (R01071, EC 2.4.2.17). Catalysed by ATP phosphoribosyltransferase: hisG (BA_1425); ATP phosphoribosyltransferase regulatory subunit: hisZ (BA_1424).
2. 1-(5-Phospho-D-ribosyl)-ATP <=> Phosphoribosyl-AMP. 1-(5-Phospho-D-ribosyl)-ATP + H2O <=> Phosphoribosyl-AMP + Diphosphate (R04035, EC 3.6.1.31). Catalysed by phosphoribosyl-ATP pyrophosphohydrolase: hisI (BA_1431).
3. Phosphoribosyl-AMP <=> 5-(5-Phospho-D-ribosylaminoformimino)-1-(5-phosphoribosyl)-imidazole-4-carboxamide. Phosphoribosyl-AMP + H2O <=> 5-(5-Phospho-D-ribosylaminoformimino)-1-(5-phosphoribosyl)-imidazole-4-carboxamide (R04037, EC 3.5.4.19). Catalysed by phosphoribosyl-AMP cyclohydrolase: hisI (BA_5872).
4. 5-(5-Phospho-D-ribosylaminoformimino)-1-(5-phosphoribosyl)-imidazole-4-carboxamide <=> N-(5'-Phospho-D-1'-ribulosylformimino)-5-amino-1-(5''-phospho-D-ribosyl)-4-imidazolecarboxamide (R04640, EC 5.3.1.16). Catalysed by phosphoribosylformimino-5-aminoimidazole carboxamide ribotide isomerase: hisA (BA_1429).
5. N-(5'-Phospho-D-1'-ribulosylformimino)-5-amino-1-(5''-phospho-D-ribosyl)-4-imidazolecarboxamide <=> D-erythro-1-(Imidazol-4-yl)glycerol 3-phosphate. N-(5'-Phospho-D-1'-ribulosylformimino)-5-amino-1-(5''-phospho-D-ribosyl)-4-imidazolecarboxamide + L-Glutamine <=> D-erythro-1-(Imidazol-4-yl)glycerol 3-phosphate + 1-(5'-Phosphoribosyl)-5-amino-4-imidazolecarboxamide + L-Glutamate (R04558, EC 4.3.2.10). Catalysed by imidazole glycerol-phosphate synthase subunit HisF: hisF (BA_1430); imidazole glycerol-phosphate synthase subunit HisH: hisH (BA_1428).
